Biotin metabolism in Streptococcus criceti
Subsystem of Streptococcus_criceti_MAG_01_testmultiplegenomes (TheMEMOLab/SalmonMicrobialGenomeAtlas_SMGA), a genome-scale metabolic model of Streptococcus criceti. It holds 3 reactions and 4 genes.

- Biotinyl-5-AMP + Diphosphate → ATP + Biotin + H+ in the cytosol. biotin-[acetyl-CoA-carboxylase] ligase, irreversible, encoded by Streptococcus_criceti_MAG_01__testmultiplegenomes.RAST.CDS.1209.
- Apocarboxylase (Lys residue) + Biotinyl-5-AMP → AMP + Holocarboxylase (biotin covalent bound to Lys residue of apoC) + H+ in the cytosol. Holocarboxylase Synthestase (Biotin Protein Ligase), encoded by Streptococcus_criceti_MAG_01__testmultiplegenomes.RAST.CDS.1209.
- Holocarboxylase (biotin covalent bound to Lys residue of apoC) + ATP + Bicarbonate → ADP + Carboxybiotin-carboxyl-carrier protein + H+ + phosphate in the cytosol. biotin-carboxyl-carrier-protein:carbon-dioxide ligase (ADP-forming), encoded by (Streptococcus_criceti_MAG_01__testmultiplegenomes.RAST.CDS.107 or Streptococcus_criceti_MAG_01__testmultiplegenomes.RAST.CDS.990) and Streptococcus_criceti_MAG_01__testmultiplegenomes.RAST.CDS.1209 and Streptococcus_criceti_MAG_01__testmultiplegenomes.RAST.CDS.992.